GintestinalisAssemblageEP15 (maureencarey/paradigm): Nucleotide Salvage Pathway
Organism: an organism or community that the file does not name
67 reactions and 27 genes.
The model file names no subsystems; reactions are grouped by the subsystem or pathway that their identifiers have in BiGG, VMH, KEGG or MetaCyc, so a group may be only a fragment of its pathway.

1. 5'-nucleotidase (dTMP), EC 3.1.3.5, 3.1.3.89, 3.1.3.35
   DTMP + H2O => Phosphate + Thymidine  (cytoplasm)
   Genes: GLP15_1064-t26_1-p1
   Rhea 11081, 11080; KEGG R01569; MetaNetX MNXR102035

2. Thymidine phosphorylase, EC 2.4.2.4, 2.4.2.2
   Phosphate + Thymidine => 2-Deoxy-D-ribose 1-phosphate + Thymine  (cytoplasm)
   Genes: GLP15_4008-t26_1-p1
   Rhea 16039, 16037; KEGG R01570; MetaNetX MNXR104887

3. 5'-nucleotidase (AMP), EC 3.1.3.5
   AMP + H2O => Adenosine + Phosphate  (cytoplasm)
   Genes: GLP15_1064-t26_1-p1 or GLP15_201-t26_1-p1
   Rhea 29377, 29375; KEGG R00183; MetaNetX MNXR102037

4. Adenosine kinase, EC 2.7.1.74, 2.7.1.20
   Adenosine + ATP => ADP + AMP + H+  (cytoplasm)
   Genes: GLP15_1290-t26_1-p1 or GLP15_2807-t26_1-p1
   Rhea 20824, 20825; KEGG R00185; MetaNetX MNXR95456

5. Purine-nucleoside phosphorylase (Adenosine), EC 2.4.2.1
   Adenosine + Phosphate => Adenine + Alpha-D-Ribose 1-phosphate  (cytoplasm)
   Genes: GLP15_4008-t26_1-p1
   Rhea 27642, 27645; KEGG R01561; MetaNetX MNXR103343

6. Adenine phosphoribosyltransferase, EC 2.4.2.7, 2.4.2.8
   Adenine + 5-Phospho-alpha-D-ribose 1-diphosphate => AMP + Diphosphate  (cytoplasm)
   Genes: GLP15_3610-t26_1-p1
   Rhea 16612, 16609; KEGG R00190; MetaNetX MNXR95482

7. Peroxyaminoacrylate reductase
   NADH + Peroxyaminoacrylate => 3-Aminoacrylate + H2O + NAD+  (cytoplasm)
   Genes: GLP15_1639-t26_1-p1
   MetaNetX MNXR103056

8. Ribonucleoside-diphosphate reductase (ADP) (glutaredoxin)
   ADP + Glutaredoxin (reduced) => DADP + Glutaredoxin (oxidized) + H2O  (cytoplasm)
   Genes: GLP15_1557-t26_1-p1
   MetaNetX MNXR104061

9. Nucleoside-diphosphate kinase (ATP:dADP), EC 2.7.4.6
   ATP + DADP => ADP + DATP  (cytoplasm)
   Genes: GLP15_2014-t26_1-p1 or GLP15_2807-t26_1-p1 or GLP15_3105-t26_1-p1
   Rhea 27674, 27677; KEGG R01137; MetaNetX MNXR101940

10. Ribonucleoside-diphosphate reductase (GDP) (glutaredoxin)
   GDP + Glutaredoxin (reduced) => DGDP + Glutaredoxin (oxidized) + H2O  (cytoplasm)
   Genes: GLP15_1557-t26_1-p1
   MetaNetX MNXR104063

11. Nucleoside-diphosphate kinase (ATP:dGDP), EC 2.7.4.6
   ATP + DGDP => ADP + DGTP  (cytoplasm)
   Genes: GLP15_2014-t26_1-p1 or GLP15_2807-t26_1-p1 or GLP15_3105-t26_1-p1
   Rhea 27692, 27691; KEGG R01857; MetaNetX MNXR96118

12. Nucleoside triphosphate pyrophosphorylase (dgtp), EC 3.6.1.19, 3.6.1.9, 3.6.1.-
   DGTP + H2O => DGMP + H+ + Diphosphate  (cytoplasm)
   Genes: GLP15_4299-t26_1-p1
   Rhea 28362, 28364; KEGG R01855; MetaNetX MNXR102049

13. 5'-nucleotidase (dGMP), EC 3.1.3.5, 3.1.3.89
   DGMP + H2O => Deoxyguanosine + Phosphate  (cytoplasm)
   Genes: GLP15_1064-t26_1-p1
   Rhea 29380, 29382; KEGG R01968; MetaNetX MNXR102038

14. Purine-nucleoside phosphorylase (Deoxyguanosine), EC 2.4.2.4, 2.4.2.1
   Deoxyguanosine + Phosphate => 2-Deoxy-D-ribose 1-phosphate + Guanine  (cytoplasm)
   Genes: GLP15_4008-t26_1-p1
   Rhea 27738, 27739; KEGG R01969; MetaNetX MNXR103346

15. Deoxyguanylate kinase (dGMP:ATP), EC 2.7.4.13, 2.7.4.12, 2.7.4.8
   ATP + DGMP => ADP + DGDP  (cytoplasm)
   Genes: GLP15_1915-t26_1-p1 or GLP15_705-t26_1-p1
   Rhea 12700, 12697; KEGG R02090; MetaNetX MNXR97320

16. Ribonucleoside-diphosphate reductase (UDP) (glutaredoxin)
   Glutaredoxin (reduced) + UDP => DUDP + Glutaredoxin (oxidized) + H2O  (cytoplasm)
   Genes: GLP15_1557-t26_1-p1
   MetaNetX MNXR104067

17. Nucleoside-diphosphate kinase (ATP:dUDP), EC 2.7.4.6
   ATP + DUDP => ADP + DUTP  (cytoplasm)
   Genes: GLP15_2014-t26_1-p1 or GLP15_2807-t26_1-p1 or GLP15_3105-t26_1-p1
   Rhea 28582, 28584; KEGG R02331; MetaNetX MNXR101938

18. DUTP diphosphatase, EC 3.6.1.9, 3.6.1.-, 3.6.1.23
   DUTP + H2O => DUMP + H+ + Diphosphate  (cytoplasm)
   Genes: GLP15_4299-t26_1-p1
   Rhea 10250, 10248; KEGG R02100; MetaNetX MNXR97822

19. 5'-nucleotidase (dUMP), EC 3.1.3.5, 3.1.3.89
   DUMP + H2O => Deoxyuridine + Phosphate  (cytoplasm)
   Genes: GLP15_1064-t26_1-p1
   Rhea 29357, 29355; KEGG R02102; MetaNetX MNXR102028

20. Deoxyuridine phosphorylase, EC 2.4.2.4, 2.4.2.1, 2.4.2.2, 2.4.2.3
   Deoxyuridine + Phosphate => 2-Deoxy-D-ribose 1-phosphate + Uracil  (cytoplasm)
   Genes: GLP15_4008-t26_1-p1
   Rhea 22826, 22824; KEGG R02484; MetaNetX MNXR97818

21. Uracil phosphoribosyltransferase, EC 2.4.2.9
   5-Phospho-alpha-D-ribose 1-diphosphate + Uracil => Diphosphate + UMP  (cytoplasm)
   Genes: GLP15_2392-t26_1-p1
   Rhea 13017, 13019; KEGG R00966; MetaNetX MNXR105142

22. 5'-nucleotidase (UMP), EC 3.1.3.5
   H2O + UMP => Phosphate + Uridine  (cytoplasm)
   Genes: GLP15_1064-t26_1-p1
   Rhea 29361, 29360; KEGG R00963; MetaNetX MNXR102032

23. Uridine kinase  ATPUridine, EC 2.7.1.48, 2.7.1.213
   ATP + Uridine => ADP + H+ + UMP  (cytoplasm)
   Genes: GLP15_2004-t26_1-p1 or GLP15_3434-t26_1-p1
   Rhea 16825, 16826; KEGG R00964; MetaNetX MNXR105162

24. UMP kinase, EC 2.7.4.14, 2.7.4.4, 2.7.4.22
   ATP + UMP => ADP + UDP  (cytoplasm)
   Genes: GLP15_2534-t26_1-p1 or GLP15_705-t26_1-p1
   Rhea 24403, 24401; KEGG R00158; MetaNetX MNXR105118

25. Uridine kinase (GTP:Uridine), EC 2.7.1.48
   GTP + Uridine => GDP + H+ + UMP  (cytoplasm)
   Genes: GLP15_2004-t26_1-p1 or GLP15_3434-t26_1-p1
   Rhea 27652, 27650; KEGG R00968; MetaNetX MNXR105163

26. Uridylate kinase (dUMP), EC 2.7.4.13, 2.7.4.4, 2.7.4.9
   ATP + DUMP => ADP + DUDP  (cytoplasm)
   Genes: GLP15_2534-t26_1-p1 or GLP15_2662-t26_1-p1
   Rhea 30658, 30656; KEGG R02098; MetaNetX MNXR105160

27. Deoxyadenylate kinase, EC 2.7.4.11, 2.7.4.13, 2.7.4.3
   ATP + DAMP => ADP + DADP  (cytoplasm)
   Genes: (GLP15_2807-t26_1-p1 and GLP15_2807-t26_1-p1) or GLP15_122-t26_1-p1 or GLP15_2636-t26_1-p1 or GLP15_2807-t26_1-p1
   Rhea 23102, 23100; KEGG R01547; MetaNetX MNXR96117

28. Nucleoside triphosphate pyrophosphorylase (ditp), EC 3.6.1.-, 3.6.1.66
   DITP(4-) + H2O => DIMP C10H12N4O7P + H+ + Diphosphate  (cytoplasm)
   Genes: GLP15_4299-t26_1-p1
   Rhea 28343, 28345; KEGG R03531; MetaNetX MNXR102050

29. Nucleoside triphosphate pyrophosphorylase (xtp), EC 3.6.1.-, 3.6.1.66
   H2O + XTP => H+ + Diphosphate + Xanthosine 5'-phosphate  (cytoplasm)
   Genes: GLP15_4299-t26_1-p1
   Rhea 28611, 28613; KEGG R02720; MetaNetX MNXR102051

30. 5'-nucleotidase (XMP), EC 3.1.3.5
   H2O + Xanthosine 5'-phosphate => Phosphate + Xanthosine  (cytoplasm)
   Genes: GLP15_1064-t26_1-p1
   Rhea 28533, 28532; KEGG R02719; MetaNetX MNXR102029

31. Purine-nucleoside phosphorylase (Xanthosine), EC 2.4.2.1, 2.4.2.-
   Phosphate + Xanthosine => Alpha-D-Ribose 1-phosphate + Xanthine  (cytoplasm)
   Genes: GLP15_4008-t26_1-p1
   Rhea 27641, 27639; KEGG R02297; MetaNetX MNXR103349

32. Purine-nucleoside phosphorylase (Deoxyinosine), EC 2.4.2.4, 2.4.2.1
   Deoxyinosine + Phosphate => 2-Deoxy-D-ribose 1-phosphate + Hypoxanthine  (cytoplasm)
   Genes: GLP15_4008-t26_1-p1
   Rhea 27750, 27752; KEGG R02748; MetaNetX MNXR103348

33. Adentylate kinase (GTP), EC 2.7.4.10, 2.7.4.4
   AMP + GTP => ADP + GDP  (cytoplasm)
   Genes: GLP15_2807-t26_1-p1
   Rhea 29865, 29863; MetaNetX MNXR95452

34. Ap4A synthetase, EC 2.7.7
   2 ATP + H+ => P1,P4-Bis(5'-adenosyl) tetraphosphate + Diphosphate  (cytoplasm)
   Genes: GLP15_4346-t26_1-p1
   Rhea 34938, 34937; MetaNetX MNXR95858

35. Cytosine deaminase, EC 3.5.4.1
   Cytosine + H2O + H+ => Ammonium + Uracil  (cytoplasm)
   Genes: GLP15_3923-t26_1-p1
   Rhea 20608, 20606; KEGG R00974; MetaNetX MNXR96927

36. DTMP kinase, EC 2.7.4.13, 2.7.4.9, 2.7.4.12
   ATP + DTMP => ADP + DTDP  (cytoplasm)
   Genes: GLP15_2662-t26_1-p1
   Rhea 13518, 13517; KEGG R02094; MetaNetX MNXR97804

37. Nucleoside-diphosphate kinase (ATP:dTDP), EC 2.7.4.6
   ATP + DTDP => ADP + DTTP  (cytoplasm)
   Genes: GLP15_2014-t26_1-p1 or GLP15_2807-t26_1-p1 or GLP15_3105-t26_1-p1
   Rhea 27683, 27684; KEGG R02093; MetaNetX MNXR101937

38. Malonic semialdehyde reductase, EC 1.1.1.-, 1.1.1.298
   H+ + Malonate semialdehyde + NADPH => 3-Hydroxypropanoate + NADP+  (cytoplasm)
   Genes: GLP15_4650-t26_1-p1
   Rhea 26439, 26440; KEGG R09289; MetaNetX MNXR101737

39. Nucleoside-diphosphate kinase (ATP:GDP), EC 2.7.4.6
   ATP + GDP => ADP + GTP  (cytoplasm)
   Genes: GLP15_2014-t26_1-p1 or GLP15_2807-t26_1-p1 or GLP15_3105-t26_1-p1
   Rhea 27689, 27687; KEGG R00330; MetaNetX MNXR96119

40. Nucleoside-diphosphate kinase (ATP:UDP), EC 2.7.4.6
   ATP + UDP => ADP + UTP  (cytoplasm)
   Genes: GLP15_2014-t26_1-p1 or GLP15_2807-t26_1-p1 or GLP15_3105-t26_1-p1
   Rhea 25098, 25101; KEGG R00156; MetaNetX MNXR101935

41. Nucleoside triphosphate pyrophosphorylase (utp), EC 3.6.1.9, 3.6.1.8
   H2O + UTP => H+ + Diphosphate + UMP  (cytoplasm)
   Genes: GLP15_4299-t26_1-p1
   Rhea 29396, 29395; KEGG R00662; MetaNetX MNXR102055

42. 5'-nucleotidase (CMP), EC 3.1.3.5, 3.1.3.91
   CMP + H2O => Cytidine + Phosphate  (cytoplasm)
   Genes: GLP15_1064-t26_1-p1 or GLP15_201-t26_1-p1
   Rhea 29369, 29367; KEGG R00511; MetaNetX MNXR102034

43. Cytidine deaminase, EC 3.5.4.5
   Cytidine + H2O + H+ => Ammonium + Uridine  (cytoplasm)
   Genes: GLP15_1560-t26_1-p1
   Rhea 16070, 16069; KEGG R01878; MetaNetX MNXR97039

44. Cytidine kinase (GTP), EC 2.7.1.48, 2.7.1.213
   Cytidine + GTP => CMP + GDP + H+  (cytoplasm)
   Genes: GLP15_2004-t26_1-p1 or GLP15_3434-t26_1-p1
   Rhea 28165, 28164; KEGG R00517; MetaNetX MNXR97042

45. 5'-nucleotidase (dAMP), EC 3.1.3.5, 3.1.3.89
   DAMP + H2O => Deoxyadenosine + Phosphate  (cytoplasm)
   Genes: GLP15_1064-t26_1-p1
   Rhea 29373, 29372; KEGG R02088; MetaNetX MNXR102036

46. Purine-nucleoside phosphorylase (Deoxyadenosine), EC 2.4.2.1
   Deoxyadenosine + Phosphate => 2-Deoxy-D-ribose 1-phosphate + Adenine  (cytoplasm)
   Genes: GLP15_4008-t26_1-p1
   Rhea 27742, 27744; KEGG R02557; MetaNetX MNXR103344

47. 3',5'-cyclic-nucleotide phosphodiesterase, EC 3.1.4.17, 3.1.4.53
   CAMP + H2O => AMP + H+  (cytoplasm)
   Genes: GLP15_4333-t26_1-p1
   Rhea 25280, 25279; KEGG R00191; MetaNetX MNXR95886

48. Purine-nucleoside phosphorylase (Guanosine), EC 2.4.2.15, 2.4.2.1
   Guanosine + Phosphate => Guanine + Alpha-D-Ribose 1-phosphate  (cytoplasm)
   Genes: GLP15_4008-t26_1-p1
   Rhea 13235, 13234; KEGG R02147; MetaNetX MNXR103345

49. Adenylate kinase, EC 2.7.4.3
   AMP + ATP => 2 ADP  (cytoplasm)
   Genes: GLP15_122-t26_1-p1 or GLP15_2807-t26_1-p1
   Rhea 12976, 12975; KEGG R00127; MetaNetX MNXR95450

50. Adentylate kinase (ITP)
   AMP + ITP => ADP + IDP  (cytoplasm)
   Genes: GLP15_2807-t26_1-p1
   Rhea 29870, 29869; MetaNetX MNXR95453

51. ADPribose diphosphatase, EC 3.6.1.13
   ADPribose + H2O => AMP + 2 H+ + Alpha-D-Ribose 5-phosphate  (cytoplasm)
   Genes: GLP15_3521-t26_1-p1
   MetaNetX MNXR95480

52. Cytidylate kinase (CMP), EC 2.7.4.14, 2.7.4.25
   ATP + CMP => ADP + CDP  (cytoplasm)
   Genes: GLP15_705-t26_1-p1
   Rhea 11603, 11601; KEGG R00512; MetaNetX MNXR97047

53. Nucleoside-diphosphate kinase (ATP:CDP), EC 2.7.4.6
   ATP + CDP => ADP + CTP  (cytoplasm)
   Genes: GLP15_2014-t26_1-p1 or GLP15_2807-t26_1-p1 or GLP15_3105-t26_1-p1
   Rhea 25239, 25238; KEGG R00570; MetaNetX MNXR101936

54. Ribonucleoside-diphosphate reductase (CDP) (glutaredoxin)
   CDP + Glutaredoxin (reduced) => DCDP + Glutaredoxin (oxidized) + H2O  (cytoplasm)
   Genes: GLP15_1557-t26_1-p1
   MetaNetX MNXR104065

55. Nucleoside-diphosphate kinase (ATP:dCDP), EC 2.7.4.6
   ATP + DCDP => ADP + DCTP  (cytoplasm)
   Genes: GLP15_2014-t26_1-p1 or GLP15_2807-t26_1-p1 or GLP15_3105-t26_1-p1
   Rhea 27681, 27678; KEGG R02326; MetaNetX MNXR101939

56. Pyruvate kinase(4), EC 2.7.1.40
   CDP + H+ + Phosphoenolpyruvate => CTP + Pyruvate  (cytoplasm)
   Genes: GLP15_4683-t26_1-p1
   KEGG R00572; MetaNetX MNXR103373

57. Cytidylate kinase (dCMP), EC 2.7.4.14, 2.7.4.13, 2.7.4.25
   ATP + DCMP => ADP + DCDP  (cytoplasm)
   Genes: GLP15_705-t26_1-p1
   Rhea 25094, 25096; KEGG R01665; MetaNetX MNXR97053

58. 5'-nucleotidase (dCMP), EC 3.1.3.5, 3.1.3.89
   DCMP + H2O => Deoxycytidine + Phosphate  (cytoplasm)
   Genes: GLP15_1064-t26_1-p1
   Rhea 29366, 29364; KEGG R01664; MetaNetX MNXR102033

59. Deoxycytidine deaminase, EC 3.5.4.5
   Deoxycytidine + H2O + H+ => Deoxyuridine + Ammonium  (cytoplasm)
   Genes: GLP15_1560-t26_1-p1
   Rhea 13436, 13434; KEGG R02485; MetaNetX MNXR97207

60. Nucleoside triphosphate pyrophosphorylase (gtp), EC 3.6.1.9, 3.6.1.-, 3.6.1.8
   GTP + H2O => GMP + H+ + Diphosphate  (cytoplasm)
   Genes: GLP15_4299-t26_1-p1
   Rhea 29394, 29393; KEGG R00426; MetaNetX MNXR102052

61. Guanylate kinase (GMP:ATP), EC 2.7.4.8
   ATP + GMP => ADP + GDP  (cytoplasm)
   Genes: GLP15_1915-t26_1-p1 or GLP15_705-t26_1-p1
   Rhea 20781, 20780; KEGG R00332; MetaNetX MNXR100144

62. Nucleoside triphosphate pyrophosphorylase (itp), EC 3.6.1.9, 3.6.1.-, 3.6.1.8
   H2O + ITP => H+ + IMP + Diphosphate  (cytoplasm)
   Genes: GLP15_4299-t26_1-p1
   Rhea 29400, 29402; KEGG R00720; MetaNetX MNXR102056

63. 5'-nucleotidase (IMP), EC 3.1.3.5, 3.1.3.99
   H2O + IMP => Inosine + Phosphate  (cytoplasm)
   Genes: GLP15_1064-t26_1-p1
   Rhea 27719, 27718; KEGG R01126; MetaNetX MNXR102030

64. Purine-nucleoside phosphorylase (Inosine), EC 2.4.2.15, 2.4.2.1
   Inosine + Phosphate => Hypoxanthine + Alpha-D-Ribose 1-phosphate  (cytoplasm)
   Genes: GLP15_4008-t26_1-p1
   Rhea 27648, 27646; KEGG R01863; MetaNetX MNXR103347

65. Pyruvate kinase(2), EC 2.7.1.40
   H+ + Phosphoenolpyruvate + UDP => Pyruvate + UTP  (cytoplasm)
   Genes: GLP15_4683-t26_1-p1
   KEGG R00659; MetaNetX MNXR103372

66. Pyruvate kinase(3), EC 2.7.1.40
   GDP + H+ + Phosphoenolpyruvate => GTP + Pyruvate  (cytoplasm)
   Genes: GLP15_4683-t26_1-p1
   Rhea 30297, 30298; KEGG R00430; MetaNetX MNXR100460

67. 3',5'-cyclic-nucleotide phosphodiesterase, EC 3.1.4.35, 3.1.4.17
   3',5'-Cyclic GMP + H2O => GMP + H+  (cytoplasm)
   Rhea 16960, 16959; KEGG R01234; MetaNetX MNXR100078